One subsystem of Universal-model-MNXref-balanced (pwendering/COMMIT), a genome-scale metabolic model of an organism or community that the file does not name: 4507 reactions (part 3 of 18).
The model file names no subsystems; reactions are grouped by the subsystem or pathway that their identifiers have in BiGG, VMH, KEGG or MetaCyc, so a group may be only a fragment of its pathway.

492. MNXR105832_e
   L-histidine [cytosol] + Na(+) [extracellular space] + L-alanine [extracellular space] <=> Na(+) [cytosol] + L-alanine [cytosol] + L-histidine [extracellular space]

493. MNXR105837_e
   L-histidine [cytosol] + Na(+) [extracellular space] + L-glutamine [extracellular space] <=> Na(+) [cytosol] + L-glutamine [cytosol] + L-histidine [extracellular space]

494. MNXR105841_e
   L-histidine [cytosol] + Na(+) [extracellular space] + L-serine [extracellular space] <=> Na(+) [cytosol] + L-serine [cytosol] + L-histidine [extracellular space]

495. MNXR105846_e
   L-histidine [cytosol] + Na(+) [extracellular space] + L-methionine [extracellular space] <=> Na(+) [cytosol] + L-methionine [cytosol] + L-histidine [extracellular space]

496. MNXR105851_e
   L-histidine [cytosol] + Na(+) [extracellular space] + L-tryptophan [extracellular space] <=> Na(+) [cytosol] + L-tryptophan [cytosol] + L-histidine [extracellular space]

497. MNXR105856_e
   L-histidine [cytosol] + Na(+) [extracellular space] + L-phenylalanine [extracellular space] <=> Na(+) [cytosol] + L-phenylalanine [cytosol] + L-histidine [extracellular space]

498. MNXR105861_e
   L-histidine [cytosol] + Na(+) [extracellular space] + L-tyrosine [extracellular space] <=> Na(+) [cytosol] + L-tyrosine [cytosol] + L-histidine [extracellular space]

499. MNXR105866_e
   L-histidine [cytosol] + Na(+) [extracellular space] + L-cysteine [extracellular space] <=> Na(+) [cytosol] + L-cysteine [cytosol] + L-histidine [extracellular space]

500. MNXR105881_e
   L-histidine [cytosol] + L-asparagine [extracellular space] + Na(+) [extracellular space] <=> L-asparagine [cytosol] + Na(+) [cytosol] + L-histidine [extracellular space]

501. MNXR105886_e
   L-histidine [cytosol] + L-valine [extracellular space] + Na(+) [extracellular space] <=> L-valine [cytosol] + Na(+) [cytosol] + L-histidine [extracellular space]

502. MNXR105891_e
   L-histidine [cytosol] + L-threonine [extracellular space] + Na(+) [extracellular space] <=> L-threonine [cytosol] + Na(+) [cytosol] + L-histidine [extracellular space]

503. MNXR105896_e
   L-histidine [cytosol] + Na(+) [extracellular space] + L-homoserine [extracellular space] <=> Na(+) [cytosol] + L-homoserine [cytosol] + L-histidine [extracellular space]

504. MNXR105901_e
   L-histidine [cytosol] + L-isoleucine [extracellular space] + Na(+) [extracellular space] <=> L-isoleucine [cytosol] + Na(+) [cytosol] + L-histidine [extracellular space]

505. MNXR105949_e
   L-histidine [cytosol] + glycine [extracellular space] <=> glycine [cytosol] + L-histidine [extracellular space]

506. MNXR105950_e
   L-histidine [cytosol] + L-alanine [extracellular space] <=> L-alanine [cytosol] + L-histidine [extracellular space]

507. MNXR105951_e
   L-histidine [cytosol] + L-glutamine [extracellular space] <=> L-glutamine [cytosol] + L-histidine [extracellular space]

508. MNXR105952_e
   L-histidine [cytosol] + L-serine [extracellular space] <=> L-serine [cytosol] + L-histidine [extracellular space]

509. MNXR105953_e
   L-histidine [cytosol] + L-methionine [extracellular space] <=> L-methionine [cytosol] + L-histidine [extracellular space]

510. MNXR105954_e
   L-histidine [cytosol] + L-tryptophan [extracellular space] <=> L-tryptophan [cytosol] + L-histidine [extracellular space]

511. MNXR105955_e
   L-histidine [cytosol] + L-phenylalanine [extracellular space] <=> L-phenylalanine [cytosol] + L-histidine [extracellular space]

512. MNXR105956_e
   L-histidine [cytosol] + L-tyrosine [extracellular space] <=> L-tyrosine [cytosol] + L-histidine [extracellular space]

513. MNXR105957_e
   L-histidine [cytosol] + L-cysteine [extracellular space] <=> L-cysteine [cytosol] + L-histidine [extracellular space]

514. MNXR105958_e
   L-histidine [cytosol] + L-leucine [extracellular space] <=> L-leucine [cytosol] + L-histidine [extracellular space]

515. MNXR105960_e
   L-histidine [cytosol] + L-asparagine [extracellular space] <=> L-asparagine [cytosol] + L-histidine [extracellular space]

516. MNXR105961_e
   L-histidine [cytosol] + L-valine [extracellular space] <=> L-valine [cytosol] + L-histidine [extracellular space]

517. MNXR105962_e
   L-histidine [cytosol] + L-threonine [extracellular space] <=> L-threonine [cytosol] + L-histidine [extracellular space]

518. MNXR105963_e
   L-histidine [cytosol] + L-homoserine [extracellular space] <=> L-homoserine [cytosol] + L-histidine [extracellular space]

519. MNXR105964_e
   L-histidine [cytosol] + L-isoleucine [extracellular space] <=> L-isoleucine [cytosol] + L-histidine [extracellular space]

520. MNXR106277_e
   H(+) [cytosol] + L-histidine [cytosol] + L-lysine [extracellular space] <=> L-lysine [cytosol] + H(+) [extracellular space] + L-histidine [extracellular space]

521. MNXR106284_e
   H(+) [cytosol] + L-histidine [cytosol] + L-ornithine [extracellular space] <=> L-ornithine [cytosol] + H(+) [extracellular space] + L-histidine [extracellular space]

522. MNXR106285_e
   H(+) [cytosol] + L-lysine [cytosol] + L-histidine [extracellular space] <=> L-histidine [cytosol] + H(+) [extracellular space] + L-lysine [extracellular space]

523. MNXR106286_e
   H(+) [cytosol] + L-arginine [cytosol] + L-histidine [extracellular space] <=> L-histidine [cytosol] + H(+) [extracellular space] + L-arginine [extracellular space]

524. MNXR106287_e
   H(+) [cytosol] + L-ornithine [cytosol] + L-histidine [extracellular space] <=> L-histidine [cytosol] + H(+) [extracellular space] + L-ornithine [extracellular space]

525. MNXR106288_e
   H(+) [cytosol] + L-citrulline [cytosol] + L-histidine [extracellular space] <=> L-histidine [cytosol] + H(+) [extracellular space] + L-citrulline [extracellular space]

526. MNXR106291_e
   H(+) [cytosol] + L-histidine [cytosol] + L-citrulline [extracellular space] <=> L-citrulline [cytosol] + H(+) [extracellular space] + L-histidine [extracellular space]

527. MNXR118831_e
   2 H(+) [cytosol] + 2 L-histidine [cytosol] <=> 2 H(+) [extracellular space] + 2 L-histidine [extracellular space]

528. MNXR126433_e
   L-histidine [extracellular space] + H2O [extracellular space] + ATP [extracellular space] <=> L-histidine [cytosol] + H(+) [extracellular space] + ADP [extracellular space] + phosphate [extracellular space]

529. MNXR96735_e
   L-citrulline [cytosol] <=> L-citrulline [extracellular space]

530. MNXR96736_e
   H(+) [cytosol] + L-citrulline [extracellular space] <=> L-citrulline [cytosol] + H(+) [extracellular space]

531. MNXR96737_e
   H(+) [cytosol] + L-citrulline [cytosol] <=> H(+) [extracellular space] + L-citrulline [extracellular space]

532. MNXR102226_e
   H(+) [cytosol] + L-citrulline [cytosol] + L-ornithine [extracellular space] <=> L-ornithine [cytosol] + H(+) [extracellular space] + L-citrulline [extracellular space]

533. MNXR105405_e
   L-citrulline [cytosol] + L-ornithine [extracellular space] <=> L-ornithine [cytosol] + L-citrulline [extracellular space]

534. MNXR105609_e
   L-citrulline [cytosol] + L-lysine [extracellular space] <=> L-lysine [cytosol] + L-citrulline [extracellular space]

535. MNXR105611_e
   L-citrulline [cytosol] + L-arginine [extracellular space] <=> L-arginine [cytosol] + L-citrulline [extracellular space]

536. MNXR105828_e
   L-citrulline [cytosol] + Na(+) [extracellular space] + glycine [extracellular space] <=> Na(+) [cytosol] + glycine [cytosol] + L-citrulline [extracellular space]

537. MNXR105833_e
   L-citrulline [cytosol] + Na(+) [extracellular space] + L-alanine [extracellular space] <=> Na(+) [cytosol] + L-alanine [cytosol] + L-citrulline [extracellular space]

538. MNXR105838_e
   L-citrulline [cytosol] + Na(+) [extracellular space] + L-glutamine [extracellular space] <=> Na(+) [cytosol] + L-glutamine [cytosol] + L-citrulline [extracellular space]

539. MNXR105842_e
   L-citrulline [cytosol] + Na(+) [extracellular space] + L-serine [extracellular space] <=> Na(+) [cytosol] + L-serine [cytosol] + L-citrulline [extracellular space]

540. MNXR105847_e
   L-citrulline [cytosol] + Na(+) [extracellular space] + L-methionine [extracellular space] <=> Na(+) [cytosol] + L-methionine [cytosol] + L-citrulline [extracellular space]

541. MNXR105852_e
   L-citrulline [cytosol] + Na(+) [extracellular space] + L-tryptophan [extracellular space] <=> Na(+) [cytosol] + L-tryptophan [cytosol] + L-citrulline [extracellular space]

542. MNXR105857_e
   L-citrulline [cytosol] + Na(+) [extracellular space] + L-phenylalanine [extracellular space] <=> Na(+) [cytosol] + L-phenylalanine [cytosol] + L-citrulline [extracellular space]

543. MNXR105862_e
   L-citrulline [cytosol] + Na(+) [extracellular space] + L-tyrosine [extracellular space] <=> Na(+) [cytosol] + L-tyrosine [cytosol] + L-citrulline [extracellular space]

544. MNXR105867_e
   L-citrulline [cytosol] + Na(+) [extracellular space] + L-cysteine [extracellular space] <=> Na(+) [cytosol] + L-cysteine [cytosol] + L-citrulline [extracellular space]

545. MNXR105872_e
   L-leucine [cytosol] + Na(+) [cytosol] + L-citrulline [extracellular space] <=> L-citrulline [cytosol] + L-leucine [extracellular space] + Na(+) [extracellular space]

546. MNXR105912_e
   L-leucine [cytosol] + L-lysine [extracellular space] <=> L-lysine [cytosol] + L-leucine [extracellular space]

547. MNXR105928_e
   L-leucine [cytosol] + L-arginine [extracellular space] <=> L-arginine [cytosol] + L-leucine [extracellular space]

548. MNXR105974_e
   L-leucine [cytosol] + L-citrulline [extracellular space] <=> L-citrulline [cytosol] + L-leucine [extracellular space]

549. MNXR118827_e
   2 H(+) [cytosol] + 2 L-leucine [cytosol] <=> 2 H(+) [extracellular space] + 2 L-leucine [extracellular space]

550. MNXR126424_e
   L-leucine [extracellular space] + H2O [extracellular space] + ATP [extracellular space] <=> L-leucine [cytosol] + H(+) [extracellular space] + ADP [extracellular space] + phosphate [extracellular space]

551. MNXR105882_e
   L-asparagine [cytosol] + Na(+) [cytosol] + L-citrulline [extracellular space] <=> L-citrulline [cytosol] + L-asparagine [extracellular space] + Na(+) [extracellular space]

552. MNXR105597_e
   L-asparagine [cytosol] + L-valine [extracellular space] <=> L-valine [cytosol] + L-asparagine [extracellular space]

553. MNXR105598_e
   L-threonine [cytosol] + L-asparagine [extracellular space] <=> L-asparagine [cytosol] + L-threonine [extracellular space]

554. MNXR105601_e
   L-threonine [cytosol] + L-valine [extracellular space] <=> L-valine [cytosol] + L-threonine [extracellular space]

555. MNXR105604_e
   L-threonine [cytosol] + L-homoserine [extracellular space] <=> L-homoserine [cytosol] + L-threonine [extracellular space]

556. MNXR105605_e
   L-threonine [cytosol] + L-isoleucine [extracellular space] <=> L-isoleucine [cytosol] + L-threonine [extracellular space]

557. MNXR105626_e
   L-threonine [cytosol] + Na(+) [extracellular space] + glycine [extracellular space] <=> Na(+) [cytosol] + glycine [cytosol] + L-threonine [extracellular space]

558. MNXR105671_e
   L-threonine [cytosol] + Na(+) [extracellular space] + L-methionine [extracellular space] <=> Na(+) [cytosol] + L-methionine [cytosol] + L-threonine [extracellular space]

559. MNXR105686_e
   L-threonine [cytosol] + Na(+) [extracellular space] + L-tryptophan [extracellular space] <=> Na(+) [cytosol] + L-tryptophan [cytosol] + L-threonine [extracellular space]

560. MNXR105701_e
   L-threonine [cytosol] + Na(+) [extracellular space] + L-phenylalanine [extracellular space] <=> Na(+) [cytosol] + L-phenylalanine [cytosol] + L-threonine [extracellular space]

561. MNXR105716_e
   L-threonine [cytosol] + Na(+) [extracellular space] + L-tyrosine [extracellular space] <=> Na(+) [cytosol] + L-tyrosine [cytosol] + L-threonine [extracellular space]

562. MNXR105781_e
   L-threonine [cytosol] + L-valine [extracellular space] + Na(+) [extracellular space] <=> L-valine [cytosol] + Na(+) [cytosol] + L-threonine [extracellular space]

563. MNXR105784_e
   L-threonine [cytosol] + Na(+) [cytosol] + glycine [extracellular space] <=> glycine [cytosol] + L-threonine [extracellular space] + Na(+) [extracellular space]

564. MNXR105785_e
   L-threonine [cytosol] + Na(+) [cytosol] + L-methionine [extracellular space] <=> L-methionine [cytosol] + L-threonine [extracellular space] + Na(+) [extracellular space]

565. MNXR105786_e
   L-threonine [cytosol] + Na(+) [cytosol] + L-tryptophan [extracellular space] <=> L-tryptophan [cytosol] + L-threonine [extracellular space] + Na(+) [extracellular space]

566. MNXR105787_e
   L-threonine [cytosol] + Na(+) [cytosol] + L-phenylalanine [extracellular space] <=> L-phenylalanine [cytosol] + L-threonine [extracellular space] + Na(+) [extracellular space]

567. MNXR105788_e
   L-threonine [cytosol] + Na(+) [cytosol] + L-tyrosine [extracellular space] <=> L-tyrosine [cytosol] + L-threonine [extracellular space] + Na(+) [extracellular space]

568. MNXR105791_e
   L-threonine [cytosol] + Na(+) [cytosol] + L-valine [extracellular space] <=> L-valine [cytosol] + L-threonine [extracellular space] + Na(+) [extracellular space]

569. MNXR105792_e
   L-threonine [cytosol] + Na(+) [cytosol] + L-homoserine [extracellular space] <=> L-homoserine [cytosol] + L-threonine [extracellular space] + Na(+) [extracellular space]

570. MNXR105793_e
   L-threonine [cytosol] + Na(+) [cytosol] + L-isoleucine [extracellular space] <=> L-isoleucine [cytosol] + L-threonine [extracellular space] + Na(+) [extracellular space]

571. MNXR105807_e
   L-threonine [cytosol] + Na(+) [extracellular space] + L-homoserine [extracellular space] <=> Na(+) [cytosol] + L-homoserine [cytosol] + L-threonine [extracellular space]

572. MNXR105822_e
   L-threonine [cytosol] + L-isoleucine [extracellular space] + Na(+) [extracellular space] <=> L-isoleucine [cytosol] + Na(+) [cytosol] + L-threonine [extracellular space]

573. MNXR105888_e
   L-threonine [cytosol] + Na(+) [cytosol] + L-lysine [extracellular space] <=> L-lysine [cytosol] + L-threonine [extracellular space] + Na(+) [extracellular space]

574. MNXR105889_e
   L-threonine [cytosol] + Na(+) [cytosol] + L-arginine [extracellular space] <=> L-arginine [cytosol] + L-threonine [extracellular space] + Na(+) [extracellular space]

575. MNXR105890_e
   L-threonine [cytosol] + Na(+) [cytosol] + L-ornithine [extracellular space] <=> L-ornithine [cytosol] + L-threonine [extracellular space] + Na(+) [extracellular space]

576. MNXR105892_e
   L-threonine [cytosol] + Na(+) [cytosol] + L-citrulline [extracellular space] <=> L-citrulline [cytosol] + L-threonine [extracellular space] + Na(+) [extracellular space]

577. MNXR105916_e
   L-threonine [cytosol] + L-lysine [extracellular space] <=> L-lysine [cytosol] + L-threonine [extracellular space]

578. MNXR105932_e
   L-threonine [cytosol] + L-arginine [extracellular space] <=> L-arginine [cytosol] + L-threonine [extracellular space]

579. MNXR105946_e
   L-threonine [cytosol] + L-ornithine [extracellular space] <=> L-ornithine [cytosol] + L-threonine [extracellular space]

580. MNXR105978_e
   L-threonine [cytosol] + L-citrulline [extracellular space] <=> L-citrulline [cytosol] + L-threonine [extracellular space]

581. MNXR105887_e
   L-valine [cytosol] + Na(+) [cytosol] + L-citrulline [extracellular space] <=> L-citrulline [cytosol] + L-valine [extracellular space] + Na(+) [extracellular space]

582. MNXR105182_e
   L-valine [cytosol] + 2 Na(+) [cytosol] + chloride [cytosol] <=> L-valine [extracellular space] + 2 Na(+) [extracellular space] + chloride [extracellular space]

583. MNXR105185_e
   L-valine [cytosol] + L-phenylalanine [extracellular space] <=> L-phenylalanine [cytosol] + L-valine [extracellular space]

584. MNXR105187_e
   L-valine [cytosol] + H2O [extracellular space] + ATP [extracellular space] <=> H(+) [extracellular space] + L-valine [extracellular space] + ADP [extracellular space] + phosphate [extracellular space]

585. MNXR105188_e
   H(+) [cytosol] + L-valine [cytosol] <=> H(+) [extracellular space] + L-valine [extracellular space]

586. MNXR105189_e
   L-valine [cytosol] + Na(+) [cytosol] <=> L-valine [extracellular space] + Na(+) [extracellular space]

587. MNXR105190_e
   L-valine [cytosol] <=> L-valine [extracellular space]

588. MNXR105513_e
   L-valine [cytosol] + glycine [extracellular space] <=> glycine [cytosol] + L-valine [extracellular space]

589. MNXR105525_e
   L-valine [cytosol] + L-alanine [extracellular space] <=> L-alanine [cytosol] + L-valine [extracellular space]

590. MNXR105536_e
   L-valine [cytosol] + L-glutamine [extracellular space] <=> L-glutamine [cytosol] + L-valine [extracellular space]

591. MNXR105547_e
   L-valine [cytosol] + L-serine [extracellular space] <=> L-serine [cytosol] + L-valine [extracellular space]

592. MNXR105557_e
   L-valine [cytosol] + L-methionine [extracellular space] <=> L-methionine [cytosol] + L-valine [extracellular space]

593. MNXR105567_e
   L-valine [cytosol] + L-tryptophan [extracellular space] <=> L-tryptophan [cytosol] + L-valine [extracellular space]

594. MNXR105577_e
   L-valine [cytosol] + L-tyrosine [extracellular space] <=> L-tyrosine [cytosol] + L-valine [extracellular space]

595. MNXR105584_e
   L-valine [cytosol] + L-cysteine [extracellular space] <=> L-cysteine [cytosol] + L-valine [extracellular space]

596. MNXR105602_e
   L-valine [cytosol] + L-homoserine [extracellular space] <=> L-homoserine [cytosol] + L-valine [extracellular space]

597. MNXR105603_e
   L-valine [cytosol] + L-isoleucine [extracellular space] <=> L-isoleucine [cytosol] + L-valine [extracellular space]

598. MNXR105625_e
   L-valine [cytosol] + Na(+) [extracellular space] + glycine [extracellular space] <=> Na(+) [cytosol] + glycine [cytosol] + L-valine [extracellular space]

599. MNXR105636_e
   L-valine [cytosol] + Na(+) [extracellular space] + L-alanine [extracellular space] <=> Na(+) [cytosol] + L-alanine [cytosol] + L-valine [extracellular space]

600. MNXR105646_e
   L-valine [cytosol] + Na(+) [extracellular space] + L-glutamine [extracellular space] <=> Na(+) [cytosol] + L-glutamine [cytosol] + L-valine [extracellular space]

601. MNXR105656_e
   L-valine [cytosol] + Na(+) [extracellular space] + L-serine [extracellular space] <=> Na(+) [cytosol] + L-serine [cytosol] + L-valine [extracellular space]

602. MNXR105670_e
   L-valine [cytosol] + Na(+) [extracellular space] + L-methionine [extracellular space] <=> Na(+) [cytosol] + L-methionine [cytosol] + L-valine [extracellular space]

603. MNXR105685_e
   L-valine [cytosol] + Na(+) [extracellular space] + L-tryptophan [extracellular space] <=> Na(+) [cytosol] + L-tryptophan [cytosol] + L-valine [extracellular space]

604. MNXR105700_e
   L-valine [cytosol] + Na(+) [extracellular space] + L-phenylalanine [extracellular space] <=> Na(+) [cytosol] + L-phenylalanine [cytosol] + L-valine [extracellular space]

605. MNXR105715_e
   L-valine [cytosol] + Na(+) [extracellular space] + L-tyrosine [extracellular space] <=> Na(+) [cytosol] + L-tyrosine [cytosol] + L-valine [extracellular space]

606. MNXR105726_e
   L-valine [cytosol] + Na(+) [extracellular space] + L-cysteine [extracellular space] <=> Na(+) [cytosol] + L-cysteine [cytosol] + L-valine [extracellular space]

607. MNXR105766_e
   L-asparagine [cytosol] + Na(+) [cytosol] + L-valine [extracellular space] <=> L-valine [cytosol] + L-asparagine [extracellular space] + Na(+) [extracellular space]

608. MNXR105599_e
   L-asparagine [cytosol] + L-homoserine [extracellular space] <=> L-homoserine [cytosol] + L-asparagine [extracellular space]

609. MNXR105600_e
   L-asparagine [cytosol] + L-isoleucine [extracellular space] <=> L-isoleucine [cytosol] + L-asparagine [extracellular space]

610. MNXR105624_e
   L-asparagine [cytosol] + Na(+) [extracellular space] + glycine [extracellular space] <=> Na(+) [cytosol] + glycine [cytosol] + L-asparagine [extracellular space]

611. MNXR105669_e
   L-asparagine [cytosol] + Na(+) [extracellular space] + L-methionine [extracellular space] <=> Na(+) [cytosol] + L-methionine [cytosol] + L-asparagine [extracellular space]

612. MNXR105684_e
   L-asparagine [cytosol] + Na(+) [extracellular space] + L-tryptophan [extracellular space] <=> Na(+) [cytosol] + L-tryptophan [cytosol] + L-asparagine [extracellular space]

613. MNXR105699_e
   L-asparagine [cytosol] + Na(+) [extracellular space] + L-phenylalanine [extracellular space] <=> Na(+) [cytosol] + L-phenylalanine [cytosol] + L-asparagine [extracellular space]

614. MNXR105714_e
   L-asparagine [cytosol] + Na(+) [extracellular space] + L-tyrosine [extracellular space] <=> Na(+) [cytosol] + L-tyrosine [cytosol] + L-asparagine [extracellular space]

615. MNXR105759_e
   L-asparagine [cytosol] + Na(+) [cytosol] + glycine [extracellular space] <=> glycine [cytosol] + L-asparagine [extracellular space] + Na(+) [extracellular space]

616. MNXR105760_e
   L-asparagine [cytosol] + Na(+) [cytosol] + L-methionine [extracellular space] <=> L-methionine [cytosol] + L-asparagine [extracellular space] + Na(+) [extracellular space]

617. MNXR105761_e
   L-asparagine [cytosol] + Na(+) [cytosol] + L-tryptophan [extracellular space] <=> L-tryptophan [cytosol] + L-asparagine [extracellular space] + Na(+) [extracellular space]

618. MNXR105762_e
   L-asparagine [cytosol] + Na(+) [cytosol] + L-phenylalanine [extracellular space] <=> L-phenylalanine [cytosol] + L-asparagine [extracellular space] + Na(+) [extracellular space]

619. MNXR105763_e
   L-asparagine [cytosol] + Na(+) [cytosol] + L-tyrosine [extracellular space] <=> L-tyrosine [cytosol] + L-asparagine [extracellular space] + Na(+) [extracellular space]

620. MNXR105767_e
   L-asparagine [cytosol] + Na(+) [cytosol] + L-homoserine [extracellular space] <=> L-homoserine [cytosol] + L-asparagine [extracellular space] + Na(+) [extracellular space]

621. MNXR105768_e
   L-asparagine [cytosol] + Na(+) [cytosol] + L-isoleucine [extracellular space] <=> L-isoleucine [cytosol] + L-asparagine [extracellular space] + Na(+) [extracellular space]

622. MNXR105780_e
   L-asparagine [cytosol] + L-valine [extracellular space] + Na(+) [extracellular space] <=> L-valine [cytosol] + Na(+) [cytosol] + L-asparagine [extracellular space]

623. MNXR105805_e
   L-asparagine [cytosol] + Na(+) [extracellular space] + L-homoserine [extracellular space] <=> Na(+) [cytosol] + L-homoserine [cytosol] + L-asparagine [extracellular space]

624. MNXR105820_e
   L-asparagine [cytosol] + L-isoleucine [extracellular space] + Na(+) [extracellular space] <=> L-isoleucine [cytosol] + Na(+) [cytosol] + L-asparagine [extracellular space]

625. MNXR105878_e
   L-asparagine [cytosol] + Na(+) [cytosol] + L-lysine [extracellular space] <=> L-lysine [cytosol] + L-asparagine [extracellular space] + Na(+) [extracellular space]

626. MNXR105879_e
   L-asparagine [cytosol] + Na(+) [cytosol] + L-arginine [extracellular space] <=> L-arginine [cytosol] + L-asparagine [extracellular space] + Na(+) [extracellular space]

627. MNXR105880_e
   L-asparagine [cytosol] + Na(+) [cytosol] + L-ornithine [extracellular space] <=> L-ornithine [cytosol] + L-asparagine [extracellular space] + Na(+) [extracellular space]

628. MNXR105914_e
   L-asparagine [cytosol] + L-lysine [extracellular space] <=> L-lysine [cytosol] + L-asparagine [extracellular space]

629. MNXR105930_e
   L-asparagine [cytosol] + L-arginine [extracellular space] <=> L-arginine [cytosol] + L-asparagine [extracellular space]

630. MNXR105944_e
   L-asparagine [cytosol] + L-ornithine [extracellular space] <=> L-ornithine [cytosol] + L-asparagine [extracellular space]

631. MNXR105976_e
   L-asparagine [cytosol] + L-citrulline [extracellular space] <=> L-citrulline [cytosol] + L-asparagine [extracellular space]

632. MNXR105897_e
   L-citrulline [cytosol] + Na(+) [extracellular space] + L-homoserine [extracellular space] <=> Na(+) [cytosol] + L-homoserine [cytosol] + L-citrulline [extracellular space]

633. MNXR105902_e
   L-citrulline [cytosol] + L-isoleucine [extracellular space] + Na(+) [extracellular space] <=> L-isoleucine [cytosol] + Na(+) [cytosol] + L-citrulline [extracellular space]

634. MNXR105965_e
   L-citrulline [cytosol] + glycine [extracellular space] <=> glycine [cytosol] + L-citrulline [extracellular space]

635. MNXR105966_e
   L-citrulline [cytosol] + L-alanine [extracellular space] <=> L-alanine [cytosol] + L-citrulline [extracellular space]

636. MNXR105967_e
   L-citrulline [cytosol] + L-glutamine [extracellular space] <=> L-glutamine [cytosol] + L-citrulline [extracellular space]

637. MNXR105968_e
   L-citrulline [cytosol] + L-serine [extracellular space] <=> L-serine [cytosol] + L-citrulline [extracellular space]

638. MNXR105969_e
   L-citrulline [cytosol] + L-methionine [extracellular space] <=> L-methionine [cytosol] + L-citrulline [extracellular space]

639. MNXR105970_e
   L-citrulline [cytosol] + L-tryptophan [extracellular space] <=> L-tryptophan [cytosol] + L-citrulline [extracellular space]

640. MNXR105971_e
   L-citrulline [cytosol] + L-phenylalanine [extracellular space] <=> L-phenylalanine [cytosol] + L-citrulline [extracellular space]

641. MNXR105972_e
   L-citrulline [cytosol] + L-tyrosine [extracellular space] <=> L-tyrosine [cytosol] + L-citrulline [extracellular space]

642. MNXR105973_e
   L-citrulline [cytosol] + L-cysteine [extracellular space] <=> L-cysteine [cytosol] + L-citrulline [extracellular space]

643. MNXR105977_e
   L-valine [cytosol] + L-citrulline [extracellular space] <=> L-citrulline [cytosol] + L-valine [extracellular space]

644. MNXR105769_e
   L-valine [cytosol] + Na(+) [cytosol] + glycine [extracellular space] <=> glycine [cytosol] + L-valine [extracellular space] + Na(+) [extracellular space]

645. MNXR105770_e
   L-valine [cytosol] + Na(+) [cytosol] + L-alanine [extracellular space] <=> L-alanine [cytosol] + L-valine [extracellular space] + Na(+) [extracellular space]

646. MNXR105771_e
   L-valine [cytosol] + Na(+) [cytosol] + L-glutamine [extracellular space] <=> L-glutamine [cytosol] + L-valine [extracellular space] + Na(+) [extracellular space]

647. MNXR105772_e
   L-valine [cytosol] + Na(+) [cytosol] + L-serine [extracellular space] <=> L-serine [cytosol] + L-valine [extracellular space] + Na(+) [extracellular space]

648. MNXR105773_e
   L-valine [cytosol] + Na(+) [cytosol] + L-methionine [extracellular space] <=> L-methionine [cytosol] + L-valine [extracellular space] + Na(+) [extracellular space]

649. MNXR105774_e
   L-valine [cytosol] + Na(+) [cytosol] + L-tryptophan [extracellular space] <=> L-tryptophan [cytosol] + L-valine [extracellular space] + Na(+) [extracellular space]

650. MNXR105775_e
   L-valine [cytosol] + Na(+) [cytosol] + L-phenylalanine [extracellular space] <=> L-phenylalanine [cytosol] + L-valine [extracellular space] + Na(+) [extracellular space]

651. MNXR105776_e
   L-valine [cytosol] + Na(+) [cytosol] + L-tyrosine [extracellular space] <=> L-tyrosine [cytosol] + L-valine [extracellular space] + Na(+) [extracellular space]

652. MNXR105777_e
   L-valine [cytosol] + Na(+) [cytosol] + L-cysteine [extracellular space] <=> L-cysteine [cytosol] + L-valine [extracellular space] + Na(+) [extracellular space]

653. MNXR105782_e
   L-valine [cytosol] + Na(+) [cytosol] + L-homoserine [extracellular space] <=> L-homoserine [cytosol] + L-valine [extracellular space] + Na(+) [extracellular space]

654. MNXR105783_e
   L-valine [cytosol] + Na(+) [cytosol] + L-isoleucine [extracellular space] <=> L-isoleucine [cytosol] + L-valine [extracellular space] + Na(+) [extracellular space]

655. MNXR105806_e
   L-valine [cytosol] + Na(+) [extracellular space] + L-homoserine [extracellular space] <=> Na(+) [cytosol] + L-homoserine [cytosol] + L-valine [extracellular space]

656. MNXR105821_e
   L-valine [cytosol] + L-isoleucine [extracellular space] + Na(+) [extracellular space] <=> L-isoleucine [cytosol] + Na(+) [cytosol] + L-valine [extracellular space]

657. MNXR105883_e
   L-valine [cytosol] + Na(+) [cytosol] + L-lysine [extracellular space] <=> L-lysine [cytosol] + L-valine [extracellular space] + Na(+) [extracellular space]

658. MNXR105884_e
   L-valine [cytosol] + Na(+) [cytosol] + L-arginine [extracellular space] <=> L-arginine [cytosol] + L-valine [extracellular space] + Na(+) [extracellular space]

659. MNXR105885_e
   L-valine [cytosol] + Na(+) [cytosol] + L-ornithine [extracellular space] <=> L-ornithine [cytosol] + L-valine [extracellular space] + Na(+) [extracellular space]

660. MNXR105915_e
   L-valine [cytosol] + L-lysine [extracellular space] <=> L-lysine [cytosol] + L-valine [extracellular space]

661. MNXR105931_e
   L-valine [cytosol] + L-arginine [extracellular space] <=> L-arginine [cytosol] + L-valine [extracellular space]

662. MNXR105945_e
   L-valine [cytosol] + L-ornithine [extracellular space] <=> L-ornithine [cytosol] + L-valine [extracellular space]

663. MNXR123969_e
   H(+) [cytosol] + L-valine [extracellular space] <=> L-valine [cytosol] + H(+) [extracellular space]

664. MNXR126423_e
   L-valine [cytosol] + H2O [cytosol] + ATP [cytosol] <=> H(+) [cytosol] + ADP [cytosol] + phosphate [cytosol] + L-valine [extracellular space]

665. MNXR95946_e
   L-arginine [cytosol] + L-ornithine [extracellular space] <=> L-ornithine [cytosol] + L-arginine [extracellular space]

666. MNXR95707_e
   H(+) [cytosol] + L-alanine [cytosol] + L-arginine [extracellular space] <=> L-arginine [cytosol] + H(+) [extracellular space] + L-alanine [extracellular space]

667. MNXR95689_e
   L-alanine [cytosol] + L-glutamine [extracellular space] <=> L-glutamine [cytosol] + L-alanine [extracellular space]

668. MNXR95691_e
   glycine [cytosol] + L-alanine [extracellular space] <=> L-alanine [cytosol] + glycine [extracellular space]

669. MNXR95686_e
   D-alanine [cytosol] + glycine [extracellular space] <=> glycine [cytosol] + D-alanine [extracellular space]

670. MNXR95685_e
   D-alanine [cytosol] + L-glutamine [extracellular space] <=> L-glutamine [cytosol] + D-alanine [extracellular space]

671. MNXR95702_e
   D-alanine [cytosol] <=> D-alanine [extracellular space]

672. MNXR97135_e
   H(+) [cytosol] + D-alanine [cytosol] <=> H(+) [extracellular space] + D-alanine [extracellular space]

673. MNXR123980_e
   H(+) [cytosol] + D-alanine [extracellular space] <=> D-alanine [cytosol] + H(+) [extracellular space]

674. MNXR137617_e
   D-alanine [cytosol] + Na(+) [cytosol] <=> D-alanine [extracellular space] + Na(+) [extracellular space]

675. MNXR96071_e
   Na(+) [cytosol] + arsenite [extracellular space] <=> arsenite [cytosol] + Na(+) [extracellular space]

676. MNXR96075_e
   Na(+) [cytosol] + arsenate [extracellular space] <=> arsenate [cytosol] + Na(+) [extracellular space]

677. MNXR96082_e
   H(+) [cytosol] + 3 Na(+) [cytosol] + D-aspartate [cytosol] + K(+) [extracellular space] <=> K(+) [cytosol] + H(+) [extracellular space] + 3 Na(+) [extracellular space] + D-aspartate [extracellular space]

678. MNXR96086_e
   Na(+) [cytosol] + L-aspartate [cytosol] <=> Na(+) [extracellular space] + L-aspartate [extracellular space]

679. MNXR96108_e
   H(+) [cytosol] + 3 Na(+) [cytosol] + L-aspartate [cytosol] + K(+) [extracellular space] <=> K(+) [cytosol] + H(+) [extracellular space] + 3 Na(+) [extracellular space] + L-aspartate [extracellular space]

680. MNXR96210_e
   beta-alanine [cytosol] + 2 Na(+) [cytosol] + chloride [cytosol] <=> beta-alanine [extracellular space] + 2 Na(+) [extracellular space] + chloride [extracellular space]

681. MNXR95682_e
   beta-alanine [cytosol] <=> beta-alanine [extracellular space]

682. MNXR96211_e
   3 beta-alanine [cytosol] + H2O [cytosol] + ATP [cytosol] <=> H(+) [cytosol] + ADP [cytosol] + phosphate [cytosol] + 3 beta-alanine [extracellular space]

683. MNXR96212_e
   H(+) [cytosol] + beta-alanine [cytosol] <=> H(+) [extracellular space] + beta-alanine [extracellular space]

684. MNXR96335_e
   Na(+) [cytosol] + biotin [cytosol] <=> Na(+) [extracellular space] + biotin [extracellular space]

685. MNXR96695_e
   2 Na(+) [cytosol] + cholate [cytosol] <=> 2 Na(+) [extracellular space] + cholate [extracellular space]

686. MNXR96707_e
   Na(+) [cytosol] + choline [cytosol] <=> Na(+) [extracellular space] + choline [extracellular space]

687. MNXR96885_e
   creatinine [cytosol] + 2 Na(+) [cytosol] <=> creatinine [extracellular space] + 2 Na(+) [extracellular space]

688. MNXR96886_e
   creatinine [cytosol] <=> creatinine [extracellular space]

689. MNXR96911_e
   (R)-carnitine [cytosol] + Na(+) [cytosol] <=> (R)-carnitine [extracellular space] + Na(+) [extracellular space]

690. MNXR96897_e
   (R)-carnitine [cytosol] + Pcrn [extracellular space] <=> Pcrn [cytosol] + (R)-carnitine [extracellular space]

691. MNXR96898_e
   O-acetyl-(R)-carnitine [cytosol] + (R)-carnitine [extracellular space] <=> (R)-carnitine [cytosol] + O-acetyl-(R)-carnitine [extracellular space]

692. MNXR95412_e
   O-acetyl-(R)-carnitine [cytosol] <=> O-acetyl-(R)-carnitine [extracellular space]

693. MNXR96905_e
   H2O [cytosol] + ATP [cytosol] + (R)-carnitine [extracellular space] <=> H(+) [cytosol] + (R)-carnitine [cytosol] + ADP [cytosol] + phosphate [cytosol]

694. MNXR96906_e
   (R)-carnitine [cytosol] <=> (R)-carnitine [extracellular space]

695. MNXR96907_e
   H(+) [cytosol] + (R)-carnitine [cytosol] <=> H(+) [extracellular space] + (R)-carnitine [extracellular space]

696. MNXR96908_e
   (R)-carnitine [cytosol] + 4-(trimethylamino)butanoate [extracellular space] <=> 4-(trimethylamino)butanoate [cytosol] + (R)-carnitine [extracellular space]

697. MNXR96909_e
   (R)-carnitine [cytosol] + (S)-carnitine [extracellular space] <=> (S)-carnitine [cytosol] + (R)-carnitine [extracellular space]

698. MNXR96910_e
   H(+) [cytosol] + (R)-carnitine [extracellular space] <=> (R)-carnitine [cytosol] + H(+) [extracellular space]

699. MNXR105416_e
   O-octanoylcarnitine [cytosol] + (R)-carnitine [extracellular space] <=> (R)-carnitine [cytosol] + O-octanoylcarnitine [extracellular space]

700. MNXR96429_e
   O-octanoylcarnitine [cytosol] <=> O-octanoylcarnitine [extracellular space]

701. MNXR105417_e
   Pmtcrn [cytosol] + (R)-carnitine [extracellular space] <=> (R)-carnitine [cytosol] + Pmtcrn [extracellular space]

702. MNXR96385_e
   Pmtcrn [cytosol] <=> Pmtcrn [extracellular space]

703. MNXR105418_e
   (R)-carnitine [cytosol] + Hdcecrn [extracellular space] <=> Hdcecrn [cytosol] + (R)-carnitine [extracellular space]

704. MNXR105419_e
   (R)-carnitine [cytosol] + Lnlccrn [extracellular space] <=> Lnlccrn [cytosol] + (R)-carnitine [extracellular space]

705. MNXR105420_e
   Malonyl-Carnitin [cytosol] + (R)-carnitine [extracellular space] <=> (R)-carnitine [cytosol] + Malonyl-Carnitin [extracellular space]

706. MNXR101338_e
   Malonyl-Carnitin [cytosol] <=> Malonyl-Carnitin [extracellular space]

707. MNXR105421_e
   (R)-carnitine [cytosol] + Arachdcrn [extracellular space] <=> Arachdcrn [cytosol] + (R)-carnitine [extracellular space]

708. MNXR105469_e
   (R)-carnitine [cytosol] + propanoyl-CoA [extracellular space] <=> propanoyl-CoA [cytosol] + (R)-carnitine [extracellular space]

709. MNXR105470_e
   (R)-carnitine [cytosol] + butanoyl-CoA [extracellular space] <=> butanoyl-CoA [cytosol] + (R)-carnitine [extracellular space]

710. MNXR106317_e
   Arachd [cytosol] + (R)-carnitine [extracellular space] <=> (R)-carnitine [cytosol] + Arachd [extracellular space]

711. MNXR95918_e
   Arachd [cytosol] <=> Arachd [extracellular space]

712. MNXR99454_e
   Arachd [cytosol] + Na(+) [cytosol] <=> Arachd [extracellular space] + Na(+) [extracellular space]

713. MNXR105486_e
   Arachd [cytosol] + H2O [cytosol] + ATP [cytosol] <=> H(+) [cytosol] + ADP [cytosol] + phosphate [cytosol] + Arachd [extracellular space]

714. MNXR106115_e
   Glutathionyl-leuc4 [cytosol] + hydrogencarbonate [cytosol] + Arachd [extracellular space] <=> Arachd [cytosol] + Glutathionyl-leuc4 [extracellular space] + hydrogencarbonate [extracellular space]

715. MNXR105501_e
   Glutathionyl-leuc4 [cytosol] + H2O [cytosol] + ATP [cytosol] <=> H(+) [cytosol] + ADP [cytosol] + phosphate [cytosol] + Glutathionyl-leuc4 [extracellular space]

716. MNXR106048_e
   Glutathionyl-leuc4 [cytosol] + hydrogencarbonate [cytosol] + cholate [extracellular space] <=> cholate [cytosol] + Glutathionyl-leuc4 [extracellular space] + hydrogencarbonate [extracellular space]

717. MNXR106051_e
   Glutathionyl-leuc4 [cytosol] + hydrogencarbonate [cytosol] + Gchola [extracellular space] <=> Gchola [cytosol] + Glutathionyl-leuc4 [extracellular space] + hydrogencarbonate [extracellular space]

718. MNXR106054_e
   chenodeoxycholate [cytosol] + Glutathionyl-leuc4 [extracellular space] + hydrogencarbonate [extracellular space] <=> Glutathionyl-leuc4 [cytosol] + hydrogencarbonate [cytosol] + chenodeoxycholate [extracellular space]

Subsystem: Transport